One subsystem of KEGG-3 (Salb-GEM), a genome-scale metabolic model of Streptomyces albus J1074: 12 reactions and 25 genes.

1. UDP-glucose:NAD+ 6-oxidoreductase, EC 1.1.1.22
   H2O + 2 NAD+ + UDP-glucose <=> 2 NADH + 2 H+ + UDP-glucuronate  (system)
   Genes: WP_003950401.1
   Note: Included by getKEGGModelFromOrganism (using HMMs)

2. L-gulonate:NADP+ 6-oxidoreductase, EC 1.1.1.2, 1.1.1.19
   NADP+ + L-Gulonate <=> NADPH + H+ + D-Glucuronate  (system)
   Genes: WP_044474758.1 or WP_049978434.1 or WP_003951739.1 or WP_003946763.1
   Note: Included by getKEGGModelFromOrganism (using HMMs)

3. 5-Dehydro-4-deoxy-D-glucarate hydro-lyase (decarboxylating), EC 4.2.1.41
   5-Dehydro-4-deoxy-D-glucarate <=> H2O + CO2 + 2,5-Dioxopentanoate  (system)
   Genes: WP_008410177.1
   Note: Included by getKEGGModelFromOrganism (using HMMs)

4. 2,5-dioxopentanoate:NADP+ 5-oxidoreductase, EC 1.2.1.3, 1.2.1.26
   H2O + NADP+ + 2,5-Dioxopentanoate <=> NADPH + 2-Oxoglutarate + H+  (system)
   Genes: WP_003948365.1 or WP_003951158.1 or WP_008410350.1 or WP_008409424.1 or WP_008410488.1 or WP_003951987.1 or WP_003948136.1 or WP_015506714.1 or WP_015508065.1
   Note: Included by getKEGGModelFromOrganism (using HMMs)

5. 2-Dehydro-3-deoxy-L-arabinonate hydro-lyase, EC 4.2.1.43
   2-Dehydro-3-deoxy-L-arabinonate <=> H2O + 2,5-Dioxopentanoate  (system)
   Genes: WP_008410177.1
   Note: Included by getKEGGModelFromOrganism (using HMMs)

6. L-Arabinonate hydro-lyase, EC 4.2.1.25
   L-Arabinonate <=> H2O + 2-Dehydro-3-deoxy-L-arabinonate  (system)
   Genes: WP_003948865.1
   Note: Included by getKEGGModelFromOrganism (using HMMs)

7. D-Glucuronolactone:NAD+ oxidoreductase, EC 1.2.1.3
   2 H2O + NAD+ + D-Glucuronolactone <=> NADH + H+ + D-Glucarate  (system)
   Genes: WP_003948365.1 or WP_003951158.1 or WP_008410350.1 or WP_008409424.1 or WP_008410488.1 or WP_003951987.1
   Note: Included by getKEGGModelFromOrganism (using HMMs)

8. L-gulono-1,4-lactone:oxygen 2-oxidoreductase, EC 1.1.3.8
   Oxygen + L-Gulono-1,4-lactone <=> Hydrogen peroxide + L-xylo-Hexulonolactone  (system)
   Genes: WP_003951331.1
   Note: Included by getKEGGModelFromOrganism (using HMMs)

9. L-ribulose-5-phosphate 4-epimerase, EC 5.1.3.4
   L-Ribulose 5-phosphate <=> D-Xylulose 5-phosphate  (system)
   Genes: WP_003949062.1
   Note: Included by getKEGGModelFromOrganism (using HMMs)

10. rxn07486, EC 2.7.1.194
   Ascorbate + Protein N(pi)-phospho-L-histidine <=> Protein histidine + L-Ascorbate 6-phosphate  (system)
   Genes: WP_003952045.1 or WP_008408358.1
   Note: Included by getKEGGModelFromOrganism (using HMMs)

11. L-galactose:NAD+ 1-oxidoreductase, EC 1.1.1.122, 1.1.1.316
   NAD+ + L-Galactose <=> NADH + H+ + L-Galactono-1,4-lactone  (system)
   Genes: WP_003948102.1 or WP_003950037.1 or WP_037630431.1 or WP_015507836.1
   Note: Included by getKEGGModelFromOrganism (using HMMs)

12. D-galactarolactone 4,5-acylmutase, EC 5.4.1.4
   D-Galactaro-1,5-lactone => D-Galactaro-1,4-lactone  (system)
   Genes: WP_003948980.1
   Note: Included by getKEGGModelFromOrganism (using HMMs)

Genes: WP_003948365.1, WP_003951158.1, WP_008410350.1, WP_008409424.1, WP_008410488.1, WP_003951987.1, WP_003948136.1, WP_015506714.1, WP_015508065.1, WP_003950401.1, WP_044474758.1, WP_049978434.1, WP_003951739.1, WP_003946763.1, WP_008410177.1, WP_003948865.1, WP_003951331.1, WP_003949062.1, WP_003952045.1, WP_008408358.1, WP_003948102.1, WP_003950037.1, WP_037630431.1, WP_015507836.1, WP_003948980.1

Subsystem: Ascorbate and aldarate metabolism